AGORA2 Escherichia coli KTE177: Propanoate metabolism
Organism: Escherichia coli KTE177
17 reactions and 33 genes.

1. 2-Hydroxybutyrate:NAD+ Oxidoreductase, EC 1.1.1.27
   2-Hydroxybutyrate + NAD+ <=> 2-Oxobutanoate + H+ + NADH  (cytosol)
   Genes: WKU_RS04885

2. 2-Oxobutanoate formate lyase, EC 2.3.1.54
   2-Oxobutanoate + CoA => Formate + Propanoyl-CoA  (cytosol)
   Genes: (WKU_RS07455 or WKU_RS03165 or WKU_RS19210) or WKU_RS07455

3. 2-Methylcitrate Synthase, EC 2.3.3.5
   H2O + Oxaloacetate + Propanoyl-CoA => 2-methylcitrate(3-) + CoA + H+  (cytosol)
   Genes: (WP_001285890.1 or WKU_RS21765) or WKU_RS02880

4. 2-methylcitrate dehydratase, EC 4.2.1.79
   2-methylcitrate(3-) => (Z)-but-2-ene-1,2,3-tricarboxylate + H2O  (cytosol)
   Genes: WP_001275859.1 or WKU_RS21760

5. 2-methylisocitrate dehydratase, EC 4.2.1.99
   (Z)-but-2-ene-1,2,3-tricarboxylate + H2O => (2S,3R)-3-hydroxybutane-1,2,3-tricarboxylate  (cytosol)

6. methylisocitrate lyase, EC 4.1.3.30
   (2S,3R)-3-hydroxybutane-1,2,3-tricarboxylate <=> Pyruvate + Succinate  (cytosol)
   Genes: WKU_RS21770 or WP_000052176.1

7. Malonyl CoA pyruvate carboxytransferase
   Malonyl-CoA + Pyruvate <=> Acetyl-CoA + Oxaloacetate  (cytosol)
   Genes: WKU_RS01680

8. S 2 Methyl 3 oxopropanoyl CoA pyruvate carboxyltransferase
   (S)-methylmalonyl-CoA(5-) + Pyruvate <=> Oxaloacetate + Propanoyl-CoA  (cytosol)
   Genes: WKU_RS01680

9. Propanoyl-CoA:acetyl-CoA C-acyltransferase
   choloyl-CoA(4-) + Propanoyl-CoA <=> 3alpha,7alpha,12alpha-trihydroxy-24-oxo-5beta-cholestan-26-oyl-CoA(4-) + CoA  (cytosol)
   Genes: WKU_RS21720 or WP_001445686.1

10. Phosphate acetyltransferase, EC 2.3.1.8
   phosphate + Propanoyl-CoA => CoA + Propanoyl phosphate  (cytosol)
   Genes: WKU_RS11795 or WP_000086716.1 or WP_000582992.1

11. Propionate kinase, EC 2.7.2.1
   ADP + Propanoyl phosphate <=> ATP + Propionate  (cytosol)
   Genes: (WKU_RS07450 or WKU_RS11800 or WP_000095707.1) or (WKU_RS07450 or WP_001297162.1) or (WP_001297162.1 or WKU_RS07450)

12. Acetate Coenzyme A Ligase (ADP-Forming), EC 6.2.1.13
   ATP + CoA + Propionate => ADP + phosphate + Propanoyl-CoA  (cytosol)
   Genes: (WP_000010251.1 or WKU_RS21755) and (WKU_RS02575 or WP_000078200.1)

13. Acetyl Coenzyme A Synthase (Propionate), EC 6.2.1.17
   ATP + CoA + Propionate => AMP + Propanoyl-CoA + Diphosphate  (cytosol)
   Genes: WKU_RS21755 or WP_000010251.1

14. 3-Hydroxypropionate Dehydrogenase, EC 1.1.1.59
   3-hydroxypropionate + NAD+ <=> H+ + 3-oxopropanoate + NADH  (cytosol)
   Genes: WKU_RS15650

15. 3-Oxopropanoate:NADP+ oxidoreductase (decarboxylating, CoA-acetylating)
   CoA + 3-oxopropanoate + NADP+ <=> H+ + Malonyl-CoA + NADPH  (cytosol)
   Genes: WP_001289182.1 or WKU_RS06005 or WP_000799946.1

16. Acetoacetyl Coenzyme A:Acetate Coa-Transferase, EC 6.2.1.16
   Acetoacetate + ATP + CoA => Acetoacetyl-CoA + AMP + Diphosphate  (cytosol)
   Genes: (WP_001295492.1 or WKU_RS14260) and unknown gene

17. Methylmalonyl-CoA mutase, EC 5.4.99.2
   Succinyl-CoA <=> (R)-methylmalonyl-CoA(5-)  (cytosol)
   Genes: WKU_RS08600 or WP_000073260.1

Genes: WKU_RS04885, WKU_RS15650, WP_001295492.1, WKU_RS14260, WP_000010251.1, WKU_RS21755, WKU_RS02575, WP_000078200.1, WKU_RS01680, WP_001275859.1, WKU_RS21760, WKU_RS21770, WP_000052176.1, WP_001285890.1, WKU_RS21765, WKU_RS02880, WKU_RS08600, WP_000073260.1, WP_001289182.1, WKU_RS06005, WP_000799946.1, WKU_RS07455, WKU_RS03165, WKU_RS19210, WKU_RS07450, WKU_RS11800, WP_000095707.1, WP_001297162.1, WKU_RS21720, WP_001445686.1, WKU_RS11795, WP_000086716.1, WP_000582992.1